Pyruvate metabolism in Lactobacillus delbrueckii subsp. delbrueckii DSM 20074 = JCM 1012
Subsystem of Lactobacillus delbrueckii subsp. delbrueckii DSM 20074 = JCM 1012 (Tjmoutinho/Lactobacillus), a genome-scale metabolic model of Lactobacillus delbrueckii subsp. delbrueckii DSM 20074 = JCM 1012. It holds 8 reactions and 17 genes.
The model file names no subsystems; reactions are grouped by the subsystem or pathway that their identifiers have in BiGG, VMH, KEGG or MetaCyc, so a group may be only a fragment of its pathway.

1. (R)-Lactate:ferricytochrome-c 2-oxidoreductase (rxn00146_c), EC 1.1.2.4
   2 Cytochrome c3+ + D-Lactate <-> Pyruvate + 2 H+ + 2 Cytochrome c2+  (cytosol)
   Genes: 1423823_._3_._peg_._1469 or 1423823_._3_._peg_._162 or 1423823_._3_._peg_._226 or 1423823_._3_._peg_._767

2. Pyruvate:oxygen 2-oxidoreductase (phosphorylating) (rxn00152_c), EC 1.2.3.3
   O2 + Phosphate + Pyruvate + H+ -> CO2 + H2O2 + Acetylphosphate  (cytosol)
   Genes: 1423823_._3_._peg_._1077 or 1423823_._3_._peg_._1221 or 1423823_._3_._peg_._335 or 1423823_._3_._peg_._341 or 1423823_._3_._peg_._508 or 1423823_._3_._peg_._509

3. diphosphate:acetate phosphotransferase (rxn00230_c), EC 2.7.2.12
   PPi + Acetate <-> Phosphate + Acetylphosphate  (cytosol)
   Genes: 1423823_._3_._peg_._1579

4. ATP:pyruvate,water phosphotransferase (rxn00147_c), EC 2.7.9.2
   H2O + ATP + Pyruvate -> Phosphate + AMP + Phosphoenolpyruvate + 3 H+  (cytosol)
   Genes: 1423823_._3_._peg_._1224 or 1423823_._3_._peg_._1225

5. phosphate:oxaloacetate carboxy-lyase (adding phosphate;phosphoenolpyruvate-forming) (rxn00251_c), EC 4.1.1.31
   Phosphate + Oxaloacetate + H+ <-> H2O + CO2 + Phosphoenolpyruvate  (cytosol)
   Genes: 1423823_._3_._peg_._1103

6. (R)-Lactate:NAD+ oxidoreductase (rxn00500_c), EC 1.1.1.28
   NAD + D-Lactate <-> NADH + Pyruvate + H+  (cytosol)
   Genes: (1423823_._3_._peg_._1469 or 1423823_._3_._peg_._162 or 1423823_._3_._peg_._226 or 1423823_._3_._peg_._767) or (1423823_._3_._peg_._1469 or 1423823_._3_._peg_._162 or 1423823_._3_._peg_._226 or 1423823_._3_._peg_._767)

7. (S)-Lactate:ferricytochrome-c 2-oxidoreductase (rxn00145_c), EC 1.1.2.3
   2 Cytochrome c3+ + L-Lactate <-> Pyruvate + 2 H+ + 2 Cytochrome c2+  (cytosol)
   Genes: 1423823_._3_._peg_._1432 or 1423823_._3_._peg_._749

8. oxaloacetate carboxy-lyase (pyruvate-forming) (rxn00162_c), EC 1.1.1.38, 1.1.1.40, 4.1.1.112
   Oxaloacetate + H+ -> CO2 + Pyruvate  (cytosol)
   Genes: 1423823_._3_._peg_._1231

Genes: 1423823_._3_._peg_._1077, 1423823_._3_._peg_._1221, 1423823_._3_._peg_._335, 1423823_._3_._peg_._341, 1423823_._3_._peg_._508, 1423823_._3_._peg_._509, 1423823_._3_._peg_._1469, 1423823_._3_._peg_._162, 1423823_._3_._peg_._226, 1423823_._3_._peg_._767, 1423823_._3_._peg_._1224, 1423823_._3_._peg_._1225, 1423823_._3_._peg_._1103, 1423823_._3_._peg_._1231, 1423823_._3_._peg_._1432, 1423823_._3_._peg_._749, 1423823_._3_._peg_._1579